Xylan Metabolism in an organism or community that the file does not name
Subsystem of SRR9222076.asm1 (Gibbons-Lab/2021_microbiome_course_data), a genome-scale metabolic model of an organism or community that the file does not name. It holds 4 reactions and 1 gene.
The model file names no subsystems; reactions are grouped by the subsystem or pathway that their identifiers have in BiGG, VMH, KEGG or MetaCyc, so a group may be only a fragment of its pathway.

1. Alpha-glucuronidase, de-branching xylan
   H2O + Xylan (4 backbone units, 1 glcur side chain) <=> D-Glucuronate + Xylotetraose  (cytosol)

2. Exo-xylosidase
   3 H2O + Xylotetraose <=> 4 D-Xylose  (cytosol)
   Genes: k141_153_31

3. Exo-xylosidase
   2 H2O + Xylotriose <=> 3 D-Xylose  (cytosol)
   Genes: k141_153_31

4. Exo-xylosidase
   H2O + Xylobiose <=> 2 D-Xylose  (cytosol)
   Genes: k141_153_31